A KEGG organism pathway
Organism: Burkholderia thailandensis H0587 (Prokaryotes > Bacteria > Betaproteobacteria > Burkholderia)
Projected from a reference pathway through KEGG orthologs, so not all of it need apply to this organism.

## Reactions
Formaldehyde => Formate. Formaldehyde + NAD+ + H2O <=> Formate + NADH + H+ (R00604, EC 1.2.1.46). Catalysed by glutathione-independent formaldehyde dehydrogenase: fdhA (BTL_4640).
Chloroacetaldehyde => Chloroacetic acid. Chloroacetaldehyde + NAD+ + H2O <=> Chloroacetic acid + NADH + H+ (R05286, EC 1.2.1.3). Catalysed by aldehyde dehydrogenase (NAD+): BTL_1946, BTL_2816.
Chloroacetic acid => Glycolate. Chloroacetic acid + H2O <=> Glycolate + Hydrochloric acid (R05287, EC 3.8.1.2, 3.8.1.3). Catalysed by 2-haloacid dehalogenase: dehII (BTL_1680), dehII (BTL_5616); haloacetate dehalogenase: BTL_64.
trans-3-Chloro-2-propene-1-ol => trans-3-Chloroallyl aldehyde. trans-3-Chloro-2-propene-1-ol + NAD+ <=> trans-3-Chloroallyl aldehyde + NADH + H+ (R05233, EC 1.1.1.1). Catalysed by S-(hydroxymethyl)glutathione dehydrogenase / alcohol dehydrogenase: BTL_3018; alcohol dehydrogenase, propanol-preferring: BTL_5541, BTL_5570; alcohol dehydrogenase: BTL_2006.
trans-3-Chloroallyl aldehyde => trans-3-Chloroacrylic acid. trans-3-Chloroallyl aldehyde + H2O <=> trans-3-Chloroacrylic acid + 2 H+ (R05237, EC 1.2.1.3). Catalysed by aldehyde dehydrogenase (NAD+): BTL_1946, BTL_2816.
cis-3-Chloro-2-propene-1-ol => cis-3-Chloroallyl aldehyde. cis-3-Chloro-2-propene-1-ol + NAD+ <=> cis-3-Chloroallyl aldehyde + NADH + H+ (R05234, EC 1.1.1.1). Catalysed by S-(hydroxymethyl)glutathione dehydrogenase / alcohol dehydrogenase: BTL_3018; alcohol dehydrogenase, propanol-preferring: BTL_5541, BTL_5570; alcohol dehydrogenase: BTL_2006.
cis-3-Chloroallyl aldehyde => cis-3-Chloroacrylic acid. cis-3-Chloroallyl aldehyde + H2O <=> cis-3-Chloroacrylic acid + 2 H+ (R05238, EC 1.2.1.3). Catalysed by aldehyde dehydrogenase (NAD+): BTL_1946, BTL_2816.

Name of this pathway: Chloroalkane and chloroalkene degradation - Burkholderia thailandensis H0587
KEGG pathway btz00625
Class: Metabolism > Xenobiotics biodegradation and metabolism
